Transport Extracellular in Saccharomyces cerevisiae S288C
Subsystem of iMM904_NADcorrected_1127_FTHFLm_YPEtoh (tlawrence3/Tasmanian-Devil), a genome-scale metabolic model of Saccharomyces cerevisiae S288C. It holds 140 reactions and 93 genes.

1. 2 methylbutyl transport extracellular
   2 methylbutyl acetate [cytoplasm] => 2 methylbutyl acetate [extracellular]

2. 2 Methylbutanal transport extracellular
   2_methylbutyraldehyde [cytoplasm] <=> 2_methylbutyraldehyde [extracellular]

3. 2 methyl 1 butanol transport extracellular
   2 methyl 1 butanol [cytoplasm] <=> 2 methyl 1 butanol [extracellular]

4. 2 methylpropanal transport extracellular
   2_methylpropanal [cytoplasm] <=> 2_methylpropanal [extracellular]

5. 2 phenylethanol reversible transport
   2_phenylethanol [extracellular] <=> 2_phenylethanol [cytoplasm]

6. 2 Isopropylmalate transport diffusion
   3 Carboxy 3 hydroxy 4 methylpentanoate [cytoplasm] <=> 3 Carboxy 3 hydroxy 4 methylpentanoate [extracellular]

7. 3 methylbutanal transport extracellular
   3_Methylbutanal [cytoplasm] <=> 3_Methylbutanal [extracellular]

8. 3mop reversible trasport
   S 3 Methyl 2 oxopentanoate [extracellular] <=> S 3 Methyl 2 oxopentanoate [cytoplasm]

9. 4 Aminobenzoate mitochondrial transport via diffusion
   4_Aminobenzoate [cytoplasm] <=> 4_Aminobenzoate [extracellular]

10. 5 Aminolevulinate transport in via proton symport
   5 Amino 4 oxopentanoate [extracellular] + H [extracellular] => 5 Amino 4 oxopentanoate [cytoplasm] + H [cytoplasm]
   Genes: UGA4

11. L arabinitol transport via passive diffusion
   L_Arabinitol [extracellular] <=> L_Arabinitol [cytoplasm]

12. 4 aminobutyrate reversible transport in via proton symport
   4_Aminobutanoate [extracellular] + H [extracellular] <=> 4_Aminobutanoate [cytoplasm] + H [cytoplasm]
   Genes: PUT4 or UGA4

13. acetaldehyde reversible transport
   Acetaldehyde [extracellular] <=> Acetaldehyde [cytoplasm]

14. acetic ester transport extracellular
   Acetic_ester [cytoplasm] => Acetic_ester [extracellular]

15. acetate reversible transport via proton symport
   Acetate [extracellular] + H [extracellular] <=> Acetate [cytoplasm] + H [cytoplasm]
   Genes: BPH1

16. acetate transporter
   Acetate [extracellular] <=> Acetate [cytoplasm]
   Genes: ADY2

17. adenine transport in via proton symport
   Adenine [extracellular] + H [extracellular] => Adenine [cytoplasm] + H [cytoplasm]
   Genes: FCY2 or FCY21 or FCY22 or TPN1

18. adenosine transport in via proton symport
   Adenosine [extracellular] + H [extracellular] => Adenosine [cytoplasm] + H [cytoplasm]
   Genes: FUN26

19. L alanine reversible transport via proton symport
   L_Alanine [extracellular] + H [extracellular] <=> L_Alanine [cytoplasm] + H [cytoplasm]
   Genes: GAP1 or DIP5 or AGP1 or TAT2 or PUT4

20. allantoin irreversible uniport
   Allantoin [extracellular] => Allantoin [cytoplasm]
   Genes: DAL4

21. allantoate irreversible uniport
   Allantoate [extracellular] => Allantoate [cytoplasm]
   Genes: DAL5

22. S adenosyl L methionine transport in via proton symport
   S Adenosyl L methionine [extracellular] + H [extracellular] => S Adenosyl L methionine [cytoplasm] + H [cytoplasm]
   Genes: SAM3

23. L arabinoase extracellular transport
   L_Arabinose [extracellular] <=> L_Arabinose [cytoplasm]

24. L arganine reversible transport via proton symport
   L_Arginine [extracellular] + H [extracellular] <=> L_Arginine [cytoplasm] + H [cytoplasm]
   Genes: GAP1 or CAN1 or ALP1

25. L asparagine reversible transport via proton symport
   L_Asparagine [extracellular] + H [extracellular] <=> L_Asparagine [cytoplasm] + H [cytoplasm]
   Genes: GAP1 or AGP1 or GNP1 or DIP5

26. L aspartate reversible transport via proton symport
   L_Aspartate [extracellular] + H [extracellular] <=> L_Aspartate [cytoplasm] + H [cytoplasm]
   Genes: AGP3 or GAP1 or DIP5

27. ATPase cytosolic, EC 3.6.1.15, 3.6.1.3, 3.6.1.5
   ATP [cytoplasm] + H2O [cytoplasm] => ADP [cytoplasm] + H [extracellular] + Phosphate [cytoplasm]
   Genes: (PMP1 and PMP2 and PMA1) or (PMP1 and PMP2 and PMA2)

28. R R butanediol transport
   R R 2 3 Butanediol [cytoplasm] <=> R R 2 3 Butanediol [extracellular]

29. choline transport via proton symport
   Choline [extracellular] + H [extracellular] => Choline [cytoplasm] + H [cytoplasm]
   Genes: HNM1

30. citrate reversible transport via symport
   Citrate [extracellular] + H [extracellular] <=> Citrate [cytoplasm] + H [cytoplasm]

31. CO2 transporter via diffusion
   CO2 [extracellular] <=> CO2 [cytoplasm]

32. cytosine transport in via proton symport
   Cytosine [extracellular] + H [extracellular] => Cytosine [cytoplasm] + H [cytoplasm]
   Genes: FCY2 or FCY21 or FCY22 or TPN1

33. L cysteine reversible transport via proton symport
   L_Cysteine [extracellular] + H [extracellular] <=> L_Cysteine [cytoplasm] + H [cytoplasm]
   Genes: GAP1 or GNP1 or BAP2 or BAP3 or TAT1 or TAT2

34. cytidine transport in via proton symport
   Cytidine [extracellular] + H [extracellular] => Cytidine [cytoplasm] + H [cytoplasm]
   Genes: FUN26

35. deoxyadenosine transport in via proton symport
   Deoxyadenosine [extracellular] + H [extracellular] => Deoxyadenosine [cytoplasm] + H [cytoplasm]

36. deoxycytidine transport in via proton symport
   Deoxycytidine [extracellular] + H [extracellular] => Deoxycytidine [cytoplasm] + H [cytoplasm]

37. deoxyguanosine transport in via proton symport
   Deoxyguanosine [extracellular] + H [extracellular] => Deoxyguanosine [cytoplasm] + H [cytoplasm]

38. deoxyinosine transport in via proton symport
   Deoxyinosine [extracellular] + H [extracellular] => Deoxyinosine [cytoplasm] + H [cytoplasm]

39. dTTP reversible uniport
   dTTP [extracellular] <=> dTTP [cytoplasm]

40. deoxyuridine transport in via proton symport
   Deoxyuridine [extracellular] + H [extracellular] => Deoxyuridine [cytoplasm] + H [cytoplasm]

41. D lactate transport via proton symport
   H [extracellular] + D_Lactate [extracellular] <=> H [cytoplasm] + D_Lactate [cytoplasm]
   Genes: JEN1

42. episterol reversible transport
   episterol [extracellular] <=> episterol [cytoplasm]
   Genes: AUS1 or PDR11

43. ergosterol reversible transport
   Ergosterol [extracellular] <=> Ergosterol [cytoplasm]
   Genes: PDR11 or AUS1

44. ethanolamine transport via diffusion extracellular
   Ethanolamine [extracellular] <=> Ethanolamine [cytoplasm]

45. ethanol reversible transport
   Ethanol [extracellular] <=> Ethanol [cytoplasm]

46. iron II transport
   Fe2 [extracellular] => Fe2 [cytoplasm]
   Genes: FET4

47. fecosterol reversible transport
   fecosterol [extracellular] <=> fecosterol [cytoplasm]
   Genes: AUS1 or PDR11

48. formate transport via diffusion
   Formate [extracellular] <=> Formate [cytoplasm]

49. D fructose transport in via proton symport
   D_Fructose [extracellular] + H [extracellular] => D_Fructose [cytoplasm] + H [cytoplasm]
   Genes: HXT1 or HXT10 or HXT11 or HXT13 or HXT15 or HXT16 or HXT17 or HXT2 or HXT3 or HXT4 or HXT5 or HXT6 or HXT7 or HXT8 or HXT9

50. fumarate reversible transport via symport
   Fumarate [extracellular] + H [extracellular] <=> Fumarate [cytoplasm] + H [cytoplasm]

51. glycero 3 phosphocholine transport extracellular to cytosol
   sn Glycero 3 phosphocholine [extracellular] <=> sn Glycero 3 phosphocholine [cytoplasm]
   Genes: GIT1

52. D galactose transport in via proton symport
   D_Galactose [extracellular] + H [extracellular] => D_Galactose [cytoplasm] + H [cytoplasm]
   Genes: GAL2 or HXT10 or HXT11 or HXT14 or HXT9 or STL1

53. D glucosamine 6 phosphate reversible uniport
   D Glucosamine 6 phosphate [extracellular] <=> D Glucosamine 6 phosphate [cytoplasm]

54. Glycoaldehydye reversible transport
   Glycolaldehyde [extracellular] <=> Glycolaldehyde [cytoplasm]

55. glucose transport uniport
   D_Glucose [extracellular] => D_Glucose [cytoplasm]
   Genes: HXT4 or GAL2 or HXT11 or STL1 or HXT1 or HXT13 or HXT15 or HXT16 or HXT10 or HXT17 or HXT2 or HXT3 or HXT5 or HXT6 or HXT7 or HXT8 or HXT9

56. L glutamine reversible transport via proton symport
   L_Glutamine [extracellular] + H [extracellular] <=> L_Glutamine [cytoplasm] + H [cytoplasm]
   Genes: GAP1 or AGP1 or GNP1 or DIP5

57. L glutamate transport via proton symport reversible
   L_Glutamate [extracellular] + H [extracellular] <=> L_Glutamate [cytoplasm] + H [cytoplasm]
   Genes: AGP3 or STL1 or GAP1 or AGP1 or DIP5

58. glyoxylate transport
   Glyoxylate [cytoplasm] <=> Glyoxylate [extracellular]

59. glycine reversible transport via proton symport
   Glycine [extracellular] + H [extracellular] <=> Glycine [cytoplasm] + H [cytoplasm]
   Genes: GAP1 or TAT2 or DIP5 or PUT4

60. guanosine transport in via proton symport
   Guanosine [extracellular] + H [extracellular] => Guanosine [cytoplasm] + H [cytoplasm]

61. oxidized glutathione irreversible uniport
   Oxidized_glutathione [extracellular] => Oxidized_glutathione [cytoplasm]

62. glutathione transport
   Reduced_glutathione [extracellular] => Reduced_glutathione [cytoplasm]
   Genes: OPT1

63. guanine reversible transport via proton symport
   Guanine [extracellular] + H [extracellular] <=> Guanine [cytoplasm] + H [cytoplasm]
   Genes: FCY2 or FCY21 or FCY22 or TPN1

64. H2O transport via diffusion
   H2O [extracellular] <=> H2O [cytoplasm]
   Genes: AQY1 or AQY2

65. Hexadecanoate n C160 transport in via uniport
   Hexadecanoate n C160 [extracellular] => Hexadecanoate n C160 [cytoplasm]

66. hexadecenoate n C161 transport in via uniport
   Hexadecenoate n C161 [extracellular] => Hexadecenoate n C161 [cytoplasm]

67. L histidine reversible transport via proton symport
   H [extracellular] + L_Histidine [extracellular] <=> H [cytoplasm] + L_Histidine [cytoplasm]
   Genes: HIP1 or GAP1 or AGP1 or TAT1

68. hypoxanthine reversible transport via proton symport
   H [extracellular] + Hypoxanthine [extracellular] <=> H [cytoplasm] + Hypoxanthine [cytoplasm]

69. Isoamyl acetate transport extracellular
   isoamyl_acetate [cytoplasm] => isoamyl_acetate [extracellular]

70. isoamyl alcohol transport extracellular
   Isoamyl_alcohol [cytoplasm] <=> Isoamyl_alcohol [extracellular]

71. Isobutyl acetate transport extracellular
   isobutyl_acetate [cytoplasm] => isobutyl_acetate [extracellular]

72. isobutyl alcohol transport extracellular
   isobutyl_alcohol [cytoplasm] <=> isobutyl_alcohol [extracellular]

73. Indoleacetaldehyde transport extracellular
   Indole 3 acetaldehyde [cytoplasm] <=> Indole 3 acetaldehyde [extracellular]

74. L isoleucine reversible transport via proton symport
   H [extracellular] + L_Isoleucine [extracellular] <=> H [cytoplasm] + L_Isoleucine [cytoplasm]
   Genes: TAT1 or GAP1 or AGP1 or BAP2 or BAP3

75. Tryptophol transport extracellular
   Indole 3 ethanol [cytoplasm] <=> Indole 3 ethanol [extracellular]

76. inositol transport in via proton symport
   H [extracellular] + myo_Inositol [extracellular] => H [cytoplasm] + myo_Inositol [cytoplasm]
   Genes: ITR1 or ITR2

77. inosine transport in via proton symport
   H [extracellular] + Inosine [extracellular] => H [cytoplasm] + Inosine [cytoplasm]

78. lanosterol reversible transport
   Lanosterol [extracellular] <=> Lanosterol [cytoplasm]
   Genes: AUS1 or PDR11

79. L leucine reversible transport via proton symport
   H [extracellular] + L_Leucine [extracellular] <=> H [cytoplasm] + L_Leucine [cytoplasm]
   Genes: TAT1 or GAP1 or AGP1 or BAP2 or BAP3 or GNP1

80. L lysine reversible transport via proton symport
   H [extracellular] + L_Lysine [extracellular] <=> H [cytoplasm] + L_Lysine [cytoplasm]
   Genes: LYP1 or GAP1

81. L lactate reversible transport via proton symport
   H [extracellular] + L_Lactate [extracellular] <=> H [cytoplasm] + L_Lactate [cytoplasm]
   Genes: JEN1

82. maltose transport in via proton symport
   H [extracellular] + Maltose [extracellular] => H [cytoplasm] + Maltose [cytoplasm]
   Genes: MAL11 or MAL31 or MPH2 or MPH3

83. L malate reversible transport via proton symport
   H [extracellular] + L_Malate [extracellular] <=> H [cytoplasm] + L_Malate [cytoplasm]

84. alpha ketoglutaratemalate transporter
   2_Oxoglutarate [cytoplasm] + L_Malate [extracellular] <=> 2_Oxoglutarate [extracellular] + L_Malate [cytoplasm]

85. 2 oxoglutarate reversible transport via symport
   2_Oxoglutarate [extracellular] + H [extracellular] <=> 2_Oxoglutarate [cytoplasm] + H [cytoplasm]

86. D mannose transport in via proton symport
   H [extracellular] + D_Mannose [extracellular] => H [cytoplasm] + D_Mannose [cytoplasm]
   Genes: HXT1 or HXT10 or HXT11 or HXT13 or HXT15 or HXT16 or HXT17 or HXT2 or HXT3 or HXT4 or HXT5 or HXT6 or HXT7 or HXT8 or HXT9

87. melibiose transport in via symport
   H [extracellular] + Melibiose [extracellular] => H [cytoplasm] + Melibiose [cytoplasm]

88. L methionine reversible transport via proton symport
   H [extracellular] + L_Methionine [extracellular] <=> H [cytoplasm] + L_Methionine [cytoplasm]
   Genes: GAP1 or AGP1 or GNP1 or BAP2 or BAP3 or MUP1 or MUP3

89. Nicotinic acid transport
   Nicotinate [extracellular] <=> Nicotinate [cytoplasm]
   Genes: TNA1

90. NADP transporter
   NADP+ [cytoplasm] <=> NADP+ [extracellular]

91. N N bisformyl dityrosine transport extracellular
   N N bisformyl dityrosine [cytoplasm] => N N bisformyl dityrosine [extracellular]
   Genes: DTR1

92. ammonia reversible transport
   Ammonium [extracellular] <=> Ammonium [cytoplasm]
   Genes: MEP1 or MEP2 or MEP3

93. ammonia transport efflux cytosol to extracellular
   Ammonium [cytoplasm] => Ammonium [extracellular]
   Genes: ATO3

94. nmntp
   H [extracellular] + NMN [extracellular] => H [cytoplasm] + NMN [cytoplasm]

95. o2 transport diffusion
   O2 [extracellular] <=> O2 [cytoplasm]

96. Oxaloacetate transport, EC 5.3.2.2
   Oxaloacetate [cytoplasm] <=> Oxaloacetate [extracellular]

97. Octadecanoate n C180 transport in via uniport
   octadecanoate n C180 [extracellular] => octadecanoate n C180 [cytoplasm]

98. Octadecenoate n C181 transport in via uniport
   octadecenoate n C181 [extracellular] => octadecenoate n C181 [cytoplasm]

99. Octadecynoate n C182 transport in via uniport
   octadecadienoate n C182 [extracellular] => octadecadienoate n C182 [cytoplasm]

100. orntithine reversible transport in via proton symport
   H [extracellular] + Ornithine [extracellular] <=> H [cytoplasm] + Ornithine [cytoplasm]
   Genes: GAP1 or CAN1

101. Phenylacetaldehyde transport extracellular
   Phenylacetaldehyde [cytoplasm] <=> Phenylacetaldehyde [extracellular]

102. PAP reversible uniport
   Adenosine 3 5 bisphosphate [extracellular] <=> Adenosine 3 5 bisphosphate [cytoplasm]

103. Phenethyl acetate transport extracellular
   Phenethyl_acetate [cytoplasm] => Phenethyl_acetate [extracellular]

104. L phenylalanine reversible transport via proton symport
   H [extracellular] + L_Phenylalanine [extracellular] <=> H [cytoplasm] + L_Phenylalanine [cytoplasm]
   Genes: GAP1 or AGP1 or TAT2 or BAP2 or BAP3

105. phosphate reversible transport via symport
   H [extracellular] + Phosphate [extracellular] <=> H [cytoplasm] + Phosphate [cytoplasm]
   Genes: PHO84 or PHO87 or PHO89 or PHO90 or PHO91

106. Pantothenate reversible transport via proton symport
   H [extracellular] + R Pantothenate [extracellular] <=> H [cytoplasm] + R Pantothenate [cytoplasm]
   Genes: FEN2

107. L proline reversible transport via proton symport
   H [extracellular] + L_Proline [extracellular] <=> H [cytoplasm] + L_Proline [cytoplasm]
   Genes: GAP1 or PUT4

108. putrescine transport in via proton antiport irreversible
   H [cytoplasm] + Putrescine [extracellular] => H [extracellular] + Putrescine [cytoplasm]
   Genes: TPO4 or TPO1

109. riboflavin transport in via proton symport
   H [extracellular] + Riboflavin [extracellular] => H [cytoplasm] + Riboflavin [cytoplasm]

110. ribose transport in via proton symporter
   H [extracellular] + D_Ribose [extracellular] => H [cytoplasm] + D_Ribose [cytoplasm]

111. D sorbitol transport via passive diffusion
   D_Sorbitol [extracellular] <=> D_Sorbitol [cytoplasm]

112. L sorbitol transport via passive diffusion
   L_Sorbitol [extracellular] <=> L_Sorbitol [cytoplasm]

113. L serine reversible transport via proton symport
   H [extracellular] + L_Serine [extracellular] <=> H [cytoplasm] + L_Serine [cytoplasm]
   Genes: AGP3 or AGP1 or GNP1 or GAP1 or DIP5

114. sulfite transport efflux cytosol to extracellular
   Sulfite [cytoplasm] => Sulfite [extracellular]
   Genes: SSU1

115. sulfate irreversible uniport
   Sulfate [extracellular] => Sulfate [cytoplasm]
   Genes: SUL1 or SUL2 or VSB1

116. spermidine transport in via proton antiport
   H [cytoplasm] + Spermidine [extracellular] => H [extracellular] + Spermidine [cytoplasm]
   Genes: TPO4 or TPO1

117. spermine transport via proton antiport irreversible
   H [cytoplasm] + Spermine [extracellular] => H [extracellular] + Spermine [cytoplasm]
   Genes: TPO1 or TPO3 or TPO4 or TPO2

118. L sorbose reversible transport
   L_Sorbose [extracellular] <=> L_Sorbose [cytoplasm]

119. succinate transport via proton symport
   H [extracellular] + Succinate [extracellular] <=> H [cytoplasm] + Succinate [cytoplasm]

120. thymidine transport in via proton symport
   H [extracellular] + Thymidine [extracellular] => H [cytoplasm] + Thymidine [cytoplasm]

121. Thiamine transport in via proton symport
   H [extracellular] + Thiamin [extracellular] => H [cytoplasm] + Thiamin [cytoplasm]
   Genes: THI7 or NRT1 or THI72

122. L threonine reversible transport via proton symport
   H [extracellular] + L_Threonine [extracellular] <=> H [cytoplasm] + L_Threonine [cytoplasm]
   Genes: GAP1 or TAT1 or AGP1 or GNP1

123. thymine reversible transport via proton antiport
   H [extracellular] + Thymine [cytoplasm] <=> H [cytoplasm] + Thymine [extracellular]

124. trehalose transport in via proton symporter
   H [extracellular] + Trehalose [extracellular] => H [cytoplasm] + Trehalose [cytoplasm]

125. L tryptophan reversible transport via proton symport
   H [extracellular] + L_Tryptophan [extracellular] <=> H [cytoplasm] + L_Tryptophan [cytoplasm]
   Genes: TAT1 or GAP1 or TAT2 or BAP2 or BAP3

126. fatty acid transport
   tetradecanoate n C140 [extracellular] <=> tetradecanoate n C140 [cytoplasm]

127. L tyrosine reversible transport via proton symport
   H [extracellular] + L_Tyrosine [extracellular] <=> H [cytoplasm] + L_Tyrosine [cytoplasm]
   Genes: TAT1 or GAP1 or AGP1 or BAP2 or TAT2 or BAP3 or AGP1

128. uracil transport in via proton symport
   H [extracellular] + Uracil [extracellular] => H [cytoplasm] + Uracil [cytoplasm]
   Genes: FUR4

129. urea reversible transport via proton symport 2 H
   2 H [extracellular] + Urea [extracellular] <=> 2 H [cytoplasm] + Urea [cytoplasm]
   Genes: DUR3

130. uridine transport in via proton symport
   H [extracellular] + Uridine [extracellular] => H [cytoplasm] + Uridine [cytoplasm]
   Genes: FUI1 or FUN26

131. L valine reversible transport via proton symport
   H [extracellular] + L_Valine [extracellular] <=> H [cytoplasm] + L_Valine [cytoplasm]
   Genes: GAP1 or AGP1 or BAP3 or TAT1 or BAP2

132. xanthine reversible transport
   Xanthine [extracellular] <=> Xanthine [cytoplasm]

133. xanthosine transport in via proton symport
   H [extracellular] + Xanthosine [extracellular] => H [cytoplasm] + Xanthosine [cytoplasm]

134. Xylitol transport via passive diffusion
   Xylitol [extracellular] <=> Xylitol [cytoplasm]

135. D xylose reversible transport
   D_Xylose [extracellular] <=> D_Xylose [cytoplasm]

136. zymosterol reversible transport
   zymosterol [extracellular] <=> zymosterol [cytoplasm]
   Genes: PDR11 or AUS1

137. glycerol transport via channel
   Glycerol [cytoplasm] <=> Glycerol [extracellular]
   Genes: FPS1

138. glycerol transport via symport
   Glycerol [extracellular] + H [extracellular] => Glycerol [cytoplasm] + H [cytoplasm]
   Genes: GUP1 or GUP2

139. Pyruvate exchange diffusion
   Pyruvate [cytoplasm] => Pyruvate [extracellular]

140. pyruvate transport in via proton symport
   H [extracellular] + Pyruvate [extracellular] => H [cytoplasm] + Pyruvate [cytoplasm]
   Genes: JEN1